# Carbon metabolism - Rhodococcus globerulus
KEGG pathway rgo01200
Organism: Rhodococcus globerulus (Prokaryotes > Bacteria > Actinomycetota > Rhodococcus)
Projected from a reference pathway through KEGG orthologs, so not all of it need apply to this organism.
Class: Pathway map

Carbon metabolism is the most basic aspect of life. This map presents an overall view of central carbon metabolism, where the number of carbons is shown for each compound denoted by a circle, excluding a cofactor (CoA, CoM, THF, or THMPT) that is replaced by an asterisk. The map contains carbon utilization pathways of glycolysis (map00010), pentose phosphate pathway (map00030), and citrate cycle (map00020), and six known carbon fixation pathways (map00710 and map00720) as well as some pathways of methane metabolism (map00680). The six carbon fixation pathways are: (1) reductive pentose phosphate cycle (Calvin cycle) in plants and cyanobacteria that perform oxygenic photosynthesis, (2) reductive citrate cycle in photosynthetic green sulfur bacteria and some chemolithoautotrophs, (3) 3-hydroxypropionate bi-cycle in photosynthetic green nonsulfur bacteria, two variants of 4-hydroxybutyrate pathways in Crenarchaeota called (4) hydroxypropionate-hydroxybutyrate cycle and (5) dicarboxylate-hydroxybutyrate cycle, and (6) reductive acetyl-CoA pathway in methanogenic bacteria.

[Pentose phosphate pathway (Pentose phosphate cycle) (module M00004, complete in this genome)]
1. beta-D-Glucose 6-phosphate => D-Glucono-1,5-lactone 6-phosphate. beta-D-Glucose 6-phosphate + NADP+ <=> D-Glucono-1,5-lactone 6-phosphate + NADPH + H+ (R02736, EC 1.1.1.363, 1.1.1.49). Catalysed by glucose-6-phosphate 1-dehydrogenase: zwf (KYT97_03430). Alternatively: beta-D-Glucose 6-phosphate + NAD+ <=> D-Glucono-1,5-lactone 6-phosphate + NADH + H+ (R10907, EC 1.1.1.363). Catalysed by glucose-6-phosphate 1-dehydrogenase: zwf.
2. D-Glucono-1,5-lactone 6-phosphate => 6-Phospho-D-gluconate. D-Glucono-1,5-lactone 6-phosphate + H2O <=> 6-Phospho-D-gluconate (R02035, EC 3.1.1.31). Catalysed by 6-phosphogluconolactonase: pgl (KYT97_03420).
3. 6-Phospho-D-gluconate => D-Ribulose 5-phosphate. 6-Phospho-D-gluconate + NADP+ <=> D-Ribulose 5-phosphate + CO2 + NADPH + H+ (R01528, EC 1.1.1.44). Catalysed by 6-phosphogluconate dehydrogenase: gndA (KYT97_03770). Alternatively: 6-Phospho-D-gluconate + NAD+ <=> D-Ribulose 5-phosphate + CO2 + NADH + H+ (R10221, EC 1.1.1.343). Catalysed by 6-phosphogluconate dehydrogenase: gndA.
4. D-Ribulose 5-phosphate <=> D-Xylulose 5-phosphate (R01529, EC 5.1.3.1). Catalysed by ribulose-phosphate 3-epimerase: rpe (KYT97_03245).
5. From the product of step 3: D-Ribulose 5-phosphate <=> D-Ribose 5-phosphate. D-Ribose 5-phosphate <=> D-Ribulose 5-phosphate (R01056, EC 5.3.1.6). Catalysed by ribose 5-phosphate isomerase B: KYT97_26225.
6. D-Ribose 5-phosphate + D-Xylulose 5-phosphate <=> Sedoheptulose 7-phosphate + D-Glyceraldehyde 3-phosphate. Sedoheptulose 7-phosphate + D-Glyceraldehyde 3-phosphate <=> D-Ribose 5-phosphate + D-Xylulose 5-phosphate (R01641, EC 2.2.1.1). Catalysed by transketolase: tkt (KYT97_03440).
7. Sedoheptulose 7-phosphate + D-Glyceraldehyde 3-phosphate <=> D-Erythrose 4-phosphate + D-Fructose 6-phosphate (R08575, EC 2.2.1.2). Catalysed by transaldolase: tal (KYT97_03435).
8. D-Erythrose 4-phosphate + D-Xylulose 5-phosphate <=> D-Fructose 6-phosphate + D-Glyceraldehyde 3-phosphate. D-Fructose 6-phosphate + D-Glyceraldehyde 3-phosphate <=> D-Erythrose 4-phosphate + D-Xylulose 5-phosphate (R01067, EC 2.2.1.1). Catalysed by transketolase: tkt.
9. D-Fructose 6-phosphate <=> alpha-D-Glucose 6-phosphate. alpha-D-Glucose 6-phosphate <=> D-Fructose 6-phosphate (R13199, EC 5.3.1.9). Catalysed by glucose-6-phosphate isomerase: pgi (KYT97_29375).
10. alpha-D-Glucose 6-phosphate <=> beta-D-Glucose 6-phosphate (R02739, EC 5.3.1.9). Catalysed by glucose-6-phosphate isomerase: pgi.

[Glycolysis (Embden-Meyerhof pathway), glucose => pyruvate (module M00001, complete in this genome)]
1. alpha-D-Glucose => alpha-D-Glucose 6-phosphate. ATP + alpha-D-Glucose <=> ADP + alpha-D-Glucose 6-phosphate (R01786, EC 2.7.1.2). Catalysed by glucokinase: KYT97_06605, KYT97_13460, KYT97_24440. Alternatively: Polyphosphate + alpha-D-Glucose <=> Polyphosphate + alpha-D-Glucose 6-phosphate (R02189, EC 2.7.1.63). Catalysed by polyphosphate glucokinase: KYT97_01635.
2. alpha-D-Glucose 6-phosphate <=> D-Fructose 6-phosphate. Reaction R13199 (pgi), as in step 9 of module M00004.
3. D-Fructose 6-phosphate => D-Fructose 1,6-bisphosphate. ATP + D-Fructose 6-phosphate <=> ADP + D-Fructose 1,6-bisphosphate (R00756, EC 2.7.1.11). Catalysed by ATP-dependent phosphofructokinase / diphosphate-dependent phosphofructokinase: KYT97_25300.
4. D-Fructose 1,6-bisphosphate <=> Glycerone phosphate + D-Glyceraldehyde 3-phosphate (R01068, EC 4.1.2.13). Catalysed by fructose-bisphosphate aldolase, class II: fbaA (KYT97_11530).
5. Glycerone phosphate <=> D-Glyceraldehyde 3-phosphate. D-Glyceraldehyde 3-phosphate <=> Glycerone phosphate (R01015, EC 5.3.1.1). Catalysed by triosephosphate isomerase (TIM): tpiA (KYT97_03305).
6. D-Glyceraldehyde 3-phosphate <=> 3-Phospho-D-glyceroyl phosphate. D-Glyceraldehyde 3-phosphate + Orthophosphate + NAD+ <=> 3-Phospho-D-glyceroyl phosphate + NADH + H+ (R01061, EC 1.2.1.12). Catalysed by glyceraldehyde 3-phosphate dehydrogenase (phosphorylating): gap (KYT97_03295).
7. 3-Phospho-D-glyceroyl phosphate <=> 3-Phospho-D-glycerate. ATP + 3-Phospho-D-glycerate <=> ADP + 3-Phospho-D-glyceroyl phosphate (R01512, EC 2.7.2.3). Catalysed by phosphoglycerate kinase: KYT97_03300.
8. 3-Phospho-D-glycerate <=> 2-Phospho-D-glycerate. 2-Phospho-D-glycerate <=> 3-Phospho-D-glycerate (R01518, EC 5.4.2.11). Catalysed by 2,3-bisphosphoglycerate-dependent phosphoglycerate mutase: KYT97_10510.
9. 2-Phospho-D-glycerate <=> Phosphoenolpyruvate. 2-Phospho-D-glycerate <=> Phosphoenolpyruvate + H2O (R00658, EC 4.2.1.11). Catalysed by enolase 1/2/3: eno (KYT97_28665).
10. Phosphoenolpyruvate => Pyruvate. ATP + Pyruvate <=> ADP + Phosphoenolpyruvate (R00200, EC 2.7.1.40). Catalysed by pyruvate kinase: pyk (KYT97_05505).

[Citrate cycle (TCA cycle, Krebs cycle) (module M00009, complete in this genome)]
1. Acetyl-CoA + Oxaloacetate <=> Citrate. Citrate + CoA <=> Acetyl-CoA + H2O + Oxaloacetate (R00351, EC 2.3.3.1, 2.3.3.5). Catalysed by citrate synthase: KYT97_30010, KYT97_30030, KYT97_30540.
2. Citrate => Isocitrate. Citrate <=> cis-Aconitate + H2O (R01325, EC 4.2.1.3). Catalysed by aconitate hydratase: acnA (KYT97_03575). Then: Isocitrate <=> cis-Aconitate + H2O (R01900, EC 4.2.1.3). Catalysed by aconitate hydratase: acnA. Alternatively: Citrate <=> Isocitrate (R01324, EC 4.2.1.3). Catalysed by aconitate hydratase: acnA.
3. Isocitrate => 2-Oxoglutarate. Isocitrate + NADP+ <=> Oxalosuccinate + NADPH + H+ (R01899, EC 1.1.1.42). Catalysed by isocitrate dehydrogenase: KYT97_08665. Then: Oxalosuccinate <=> 2-Oxoglutarate + CO2 (R00268, EC 1.1.1.42). Catalysed by isocitrate dehydrogenase: KYT97_08665. Alternatively: Isocitrate + NADP+ <=> 2-Oxoglutarate + CO2 + NADPH + H+ (R00267, EC 1.1.1.42). Catalysed by isocitrate dehydrogenase: KYT97_08665.
4. 2-Oxoglutarate + Enzyme N6-(lipoyl)lysine => [Dihydrolipoyllysine-residue succinyltransferase] S-succinyldihydrolipoyllysine. 2-Oxoglutarate + Thiamin diphosphate <=> 3-Carboxy-1-hydroxypropyl-ThPP + CO2 (R00621, EC 1.2.4.2). Catalysed by multifunctional 2-oxoglutarate metabolism enzyme: KYT97_27780. Then: 3-Carboxy-1-hydroxypropyl-ThPP + Enzyme N6-(lipoyl)lysine <=> [Dihydrolipoyllysine-residue succinyltransferase] S-succinyldihydrolipoyllysine + Thiamin diphosphate (R03316, EC 1.2.4.2). Catalysed by multifunctional 2-oxoglutarate metabolism enzyme: KYT97_27780. Alternatively: 2-Oxoglutarate + Enzyme N6-(lipoyl)lysine <=> [Dihydrolipoyllysine-residue succinyltransferase] S-succinyldihydrolipoyllysine + CO2 (R01700, EC 1.2.4.2). Catalysed by multifunctional 2-oxoglutarate metabolism enzyme: KYT97_27780.
5. [Dihydrolipoyllysine-residue succinyltransferase] S-succinyldihydrolipoyllysine => Succinyl-CoA + Enzyme N6-(dihydrolipoyl)lysine. Succinyl-CoA + Enzyme N6-(dihydrolipoyl)lysine <=> CoA + [Dihydrolipoyllysine-residue succinyltransferase] S-succinyldihydrolipoyllysine (R02570, EC 2.3.1.61). Catalysed by multifunctional 2-oxoglutarate metabolism enzyme: KYT97_27780.
6. Enzyme N6-(dihydrolipoyl)lysine => Enzyme N6-(lipoyl)lysine. Enzyme N6-(dihydrolipoyl)lysine + NAD+ <=> Enzyme N6-(lipoyl)lysine + NADH + H+ (R07618, EC 1.8.1.4). Catalysed by dihydrolipoyl dehydrogenase: lpdA (KYT97_10890).
7. Succinyl-CoA <=> Succinate. ATP + Succinate + CoA <=> ADP + Orthophosphate + Succinyl-CoA (R00405, EC 6.2.1.5). Catalysed by succinyl-CoA synthetase alpha subunit: sucD (KYT97_29345); succinyl-CoA synthetase beta subunit: sucC (KYT97_29350). Alternatively: Succinyl-CoA + Acetate <=> Acetyl-CoA + Succinate (R10343, EC 2.8.3.18). Catalysed by succinyl-CoA:acetate CoA-transferase: KYT97_17800.
8. Succinate <=> Fumarate. Quinone + Succinate <=> Hydroquinone + Fumarate (R02164, EC 1.3.5.1). Catalysed by succinate dehydrogenase flavoprotein subunit: sdhA (KYT97_08590), KYT97_16515, KYT97_17585; succinate dehydrogenase iron-sulfur subunit: KYT97_08595, KYT97_16510, KYT97_17590; succinate dehydrogenase cytochrome b subunit: sdhC (KYT97_08580), KYT97_17580; succinate dehydrogenase membrane anchor subunit: KYT97_08585.
9. Fumarate <=> (S)-Malate. (S)-Malate <=> Fumarate + H2O (R01082, EC 4.2.1.2). Catalysed by fumarate hydratase, class I: KYT97_28195; fumarate hydratase, class II: KYT97_28350.
10. (S)-Malate => Oxaloacetate. (S)-Malate + NAD+ <=> Oxaloacetate + NADH + H+ (R00342, EC 1.1.1.37). Catalysed by malate dehydrogenase: KYT97_02470. Alternatively: (S)-Malate + Quinone <=> Oxaloacetate + Hydroquinone (R00361, EC 1.1.5.4). Catalysed by malate dehydrogenase (quinone): mqo (KYT97_00605).

[Methylcitrate cycle (module M00982, complete in this genome)]
1. Oxaloacetate + Propanoyl-CoA <=> 2-Methylcitrate. 2-Methylcitrate + CoA <=> Propanoyl-CoA + Oxaloacetate + H2O (R00931, EC 2.3.3.5). Catalysed by 2-methylcitrate synthase: KYT97_30540.
2. 2-Methylcitrate => 2-Methyl-trans-aconitate. Reaction R11263. No gene is listed for this step.
3. 2-Methyl-trans-aconitate => (Z)-But-2-ene-1,2,3-tricarboxylate. Reaction R11264. No gene is listed for this step.
Alternative to steps 2-3: 2-Methylcitrate => (Z)-But-2-ene-1,2,3-tricarboxylate. 2-Methylcitrate <=> (Z)-But-2-ene-1,2,3-tricarboxylate + H2O (R04424, EC 4.2.1.79). Catalysed by 2-methylcitrate dehydratase: KYT97_30550.
4. (Z)-But-2-ene-1,2,3-tricarboxylate <=> (2S,3R)-3-Hydroxybutane-1,2,3-tricarboxylate. (2S,3R)-3-Hydroxybutane-1,2,3-tricarboxylate <=> (Z)-But-2-ene-1,2,3-tricarboxylate + H2O (R04425, EC 4.2.1.99). Catalysed by aconitate hydratase A / 2-methylisocitrate dehydratase: acnA.
5. (2S,3R)-3-Hydroxybutane-1,2,3-tricarboxylate <=> Succinate. (2S,3R)-3-Hydroxybutane-1,2,3-tricarboxylate <=> Pyruvate + Succinate (R00409, EC 4.1.3.30). Catalysed by isocitrate/methylisocitrate lyase: aceA (KYT97_10755); methylisocitrate lyase: prpB (KYT97_30545).
6. Succinate <=> Fumarate. Reaction R02164 (sdhA, KYT97_16515, KYT97_17585, KYT97_08595, KYT97_16510, KYT97_17590, sdhC, KYT97_17580, KYT97_08585), as in step 8 of module M00009.
7. Fumarate <=> (S)-Malate. Reaction R01082 (KYT97_28195, KYT97_28350), as in step 9 of module M00009.
8. (S)-Malate => Oxaloacetate. Reaction R00342 (KYT97_02470), as in step 10 of module M00009. Alternatively: Reaction R00361 (mqo), as in step 10 of module M00009.

[Glyoxylate cycle (module M00012, complete in this genome)]
1. Acetyl-CoA + Oxaloacetate <=> Citrate. Reaction R00351 (KYT97_30010, KYT97_30030, KYT97_30540), as in step 1 of module M00009.
2. Citrate => cis-Aconitate. Reaction R01325 (acnA), as in step 2 of module M00009.
3. cis-Aconitate => Isocitrate. Reaction R01900 (acnA), as in step 2 of module M00009.
4. Isocitrate => Glyoxylate. Isocitrate <=> Succinate + Glyoxylate (R00479, EC 4.1.3.1). Catalysed by isocitrate/methylisocitrate lyase: aceA.
5. Acetyl-CoA + Glyoxylate <=> (S)-Malate. (S)-Malate + CoA <=> Acetyl-CoA + H2O + Glyoxylate (R00472, EC 2.3.3.9). Catalysed by malate synthase: KYT97_04795.
6. (S)-Malate <=> Oxaloacetate. Reaction R00342 (KYT97_02470), as in step 10 of module M00009.

[Glycine cleavage system (module M00621, complete in this genome)]
1. Glycine + Lipoylprotein <=> [Protein]-S8-aminomethyldihydrolipoyllysine + CO2 (R03425, EC 1.4.4.2). Catalysed by glycine cleavage system P protein (glycine dehydrogenase): gcvP (KYT97_04810).
2. [Protein]-S8-aminomethyldihydrolipoyllysine + Tetrahydrofolate <=> Dihydrolipoylprotein + 5,10-Methylenetetrahydrofolate + Ammonia (R04125, EC 2.1.2.10). Catalysed by glycine cleavage system T protein (aminomethyltransferase): gcvT (KYT97_06760).
3. Dihydrolipoylprotein => Lipoylprotein. Dihydrolipoylprotein + NAD+ <=> Lipoylprotein + NADH + H+ (R03815, EC 1.8.1.4). Catalysed by dihydrolipoyl dehydrogenase: lpdA.
4. From the substrate of step 2: Glycine + Tetrahydrofolate => Ammonia + 5,10-Methylenetetrahydrofolate. Glycine + Tetrahydrofolate + NAD+ <=> 5,10-Methylenetetrahydrofolate + Ammonia + CO2 + NADH + H+ (R01221, EC 1.4.1.27). Catalysed by glycine cleavage system P protein (glycine dehydrogenase): gcvP; dihydrolipoyl dehydrogenase: lpdA; glycine cleavage system T protein (aminomethyltransferase): gcvT; glycine cleavage system H protein: gcvH (KYT97_04835).

[Serine biosynthesis, glycerate-3P => serine (module M00020, complete in this genome)]
1. 3-Phospho-D-glycerate => 3-Phosphonooxypyruvate. 3-Phospho-D-glycerate + NAD+ <=> 3-Phosphonooxypyruvate + NADH + H+ (R01513, EC 1.1.1.95). Catalysed by D-3-phosphoglycerate dehydrogenase / 2-oxoglutarate reductase: serA (KYT97_25215).
2. 3-Phosphonooxypyruvate => O-Phospho-L-serine. O-Phospho-L-serine + 2-Oxoglutarate <=> 3-Phosphonooxypyruvate + L-Glutamate (R04173, EC 2.6.1.52). Catalysed by phosphoserine aminotransferase: serC (KYT97_30060).
3. O-Phospho-L-serine => L-Serine. O-Phospho-L-serine + H2O <=> L-Serine + Orthophosphate (R00582, EC 3.1.3.3). Catalysed by phosphoserine phosphatase: serB (KYT97_07070).

[Propanoyl-CoA metabolism, propanoyl-CoA => succinyl-CoA (module M00741, complete in this genome)]
1. Propanoyl-CoA => (S)-Methylmalonyl-CoA. ATP + Propanoyl-CoA + HCO3- <=> ADP + Orthophosphate + (S)-Methylmalonyl-CoA (R01859, EC 6.4.1.3). Catalysed by acetyl-CoA/propionyl-CoA/long-chain acyl-CoA carboxylase, biotin carboxylase, biotin carboxyl carrier protein: KYT97_07950, KYT97_23675; acetyl-CoA/propionyl-CoA carboxylase carboxyl transferase subunit: KYT97_25495; propionyl-CoA/long-chain acyl-CoA carboxylase carboxyl transferase subunit: KYT97_07905; acyl-CoA carboxylase epsilon subunit: KYT97_07910.
2. (S)-Methylmalonyl-CoA => (R)-Methylmalonyl-CoA. (R)-Methylmalonyl-CoA <=> (S)-Methylmalonyl-CoA (R02765, EC 5.1.99.1). Catalysed by methylmalonyl-CoA/ethylmalonyl-CoA epimerase: mce (KYT97_26655).
3. (R)-Methylmalonyl-CoA <=> Succinyl-CoA (R00833, EC 5.4.99.2). Catalysed by methylmalonyl-CoA mutase: mutA (KYT97_03700), scpA (KYT97_03705); methylmalonyl-CoA mutase, N-terminal domain: KYT97_14330; methylmalonyl-CoA mutase, C-terminal domain: KYT97_14325.

[Cysteine biosynthesis, serine => cysteine (module M00021, complete in this genome)]
1. L-Serine => O-Acetyl-L-serine. L-Serine + Acetyl-CoA <=> O-Acetyl-L-serine + CoA (R00586, EC 2.3.1.30). Catalysed by serine O-acetyltransferase: cysE (KYT97_13490).
2. O-Acetyl-L-serine + Hydrogen sulfide => L-Cysteine. O-Acetyl-L-serine + Hydrogen sulfide <=> L-Cysteine + Acetate (R00897, EC 2.5.1.47). Catalysed by cysteine synthase: cysK (KYT97_13495).

[Phosphate acetyltransferase-acetate kinase pathway, acetyl-CoA => acetate (module M00579, complete in this genome)]
1. Acetyl-CoA <=> Acetyl phosphate. Acetyl-CoA + Orthophosphate <=> CoA + Acetyl phosphate (R00230, EC 2.3.1.8). Catalysed by phosphate acetyltransferase: pta (KYT97_11230).
2. Acetyl phosphate <=> Acetate. ATP + Acetate <=> ADP + Acetyl phosphate (R00315, EC 2.7.2.1). Catalysed by acetate kinase: KYT97_11225.

[Reductive pentose phosphate cycle (Calvin cycle) (module M00165, partly present)]
1. CO2 + D-Ribulose 1,5-bisphosphate => 3-Phospho-D-glycerate. Reaction R00024. No gene is listed for this step.
2. 3-Phospho-D-glycerate <=> 3-Phospho-D-glyceroyl phosphate. Reaction R01512 (KYT97_03300), as in step 7 of module M00001.
3. 3-Phospho-D-glyceroyl phosphate <=> D-Glyceraldehyde 3-phosphate. Reaction R01061 (gap), as in step 6 of module M00001.
4. D-Glyceraldehyde 3-phosphate <=> Glycerone phosphate. Reaction R01015 (tpiA), as in step 5 of module M00001.
5. D-Glyceraldehyde 3-phosphate + Glycerone phosphate <=> D-Fructose 1,6-bisphosphate. Reaction R01068 (fbaA), as in step 4 of module M00001.
6. D-Fructose 1,6-bisphosphate => D-Fructose 6-phosphate. D-Fructose 1,6-bisphosphate + H2O <=> D-Fructose 6-phosphate + Orthophosphate (R00762, EC 3.1.3.11). Catalysed by fructose-1,6-bisphosphatase II: glpX (KYT97_28345).
7. D-Fructose 6-phosphate + D-Glyceraldehyde 3-phosphate <=> D-Erythrose 4-phosphate + D-Xylulose 5-phosphate. Reaction R01067 (tkt), as in step 8 of module M00004.
8. D-Erythrose 4-phosphate + Glycerone phosphate => Sedoheptulose 1,7-bisphosphate. Sedoheptulose 1,7-bisphosphate <=> Glycerone phosphate + D-Erythrose 4-phosphate (R01829, EC 4.1.2.13). Catalysed by fructose-bisphosphate aldolase, class II: fbaA.
9. From the product of step 7: D-Erythrose 4-phosphate + D-Fructose 6-phosphate <=> Sedoheptulose 7-phosphate + D-Glyceraldehyde 3-phosphate. Reaction R08575 (tal), as in step 7 of module M00004.
10. From the product of step 8: Sedoheptulose 1,7-bisphosphate => Sedoheptulose 7-phosphate. Reaction R01845. No gene is listed for this step.
11. Sedoheptulose 7-phosphate + D-Glyceraldehyde 3-phosphate <=> D-Ribose 5-phosphate + D-Xylulose 5-phosphate. Reaction R01641 (tkt), as in step 6 of module M00004.
12. D-Ribose 5-phosphate <=> D-Ribulose 5-phosphate. Reaction R01056 (KYT97_26225), as in step 5 of module M00004.
13. From the product of step 11: D-Xylulose 5-phosphate <=> D-Ribulose 5-phosphate. Reaction R01529 (rpe), as in step 4 of module M00004.
14. D-Ribulose 5-phosphate => D-Ribulose 1,5-bisphosphate. Reaction R01523. No gene is listed for this step.

[Further reactions]
Acetyl-CoA => Malonyl-CoA. ATP + Acetyl-CoA + HCO3- <=> ADP + Orthophosphate + Malonyl-CoA (R00742, EC 6.4.1.2). Catalysed by acetyl-CoA carboxylase biotin carboxyl carrier protein: KYT97_07610; acetyl-CoA/propionyl-CoA/long-chain acyl-CoA carboxylase, biotin carboxylase, biotin carboxyl carrier protein: KYT97_07950, KYT97_23675; acetyl-CoA/propionyl-CoA carboxylase carboxyl transferase subunit: KYT97_25495.
3-Hydroxypropionyl-CoA => Propenoyl-CoA. 3-Hydroxypropionyl-CoA <=> Propenoyl-CoA + H2O (R03045, EC 4.2.1.116, 4.2.1.17). Catalysed by 3-hydroxyacyl-CoA dehydrogenase / enoyl-CoA hydratase / 3-hydroxybutyryl-CoA epimerase: KYT97_21565; 3-hydroxypropionyl-coenzyme A dehydratase: KYT97_21365.
2-Methylfumaryl-CoA <=> 3-Methylfumaryl-CoA (R09283, EC 5.4.1.3). Catalysed by 2-methylfumaryl-CoA isomerase: KYT97_16010.
4-Hydroxybutyryl-CoA <=> Crotonoyl-CoA. 4-Hydroxybutyryl-CoA <=> Crotonoyl-CoA + H2O (R10782, EC 4.2.1.120). Catalysed by 4-hydroxybutyryl-CoA dehydratase / vinylacetyl-CoA-Delta-isomerase: KYT97_22845.
Crotonoyl-CoA <=> (S)-3-Hydroxybutanoyl-CoA. (S)-3-Hydroxybutanoyl-CoA <=> Crotonoyl-CoA + H2O (R03026, EC 4.2.1.17). Catalysed by 3-hydroxyacyl-CoA dehydrogenase / enoyl-CoA hydratase / 3-hydroxybutyryl-CoA epimerase: KYT97_21565.
(S)-3-Hydroxybutanoyl-CoA <=> Acetoacetyl-CoA. (S)-3-Hydroxybutanoyl-CoA + NAD+ <=> Acetoacetyl-CoA + NADH + H+ (R01975, EC 1.1.1.35). Catalysed by 3-hydroxyacyl-CoA dehydrogenase: KYT97_18090; 3-hydroxyacyl-CoA dehydrogenase / enoyl-CoA hydratase / 3-hydroxybutyryl-CoA epimerase: KYT97_21565.
Acetoacetyl-CoA <=> Acetyl-CoA. 2 Acetyl-CoA <=> CoA + Acetoacetyl-CoA (R00238, EC 2.3.1.16, 2.3.1.9). Catalysed by acetyl-CoA C-acetyltransferase: KYT97_02280, KYT97_13385, KYT97_13935, KYT97_14225, KYT97_14455, KYT97_15565, KYT97_15855, KYT97_15980, KYT97_16090, KYT97_17440, KYT97_18820, KYT97_20645, KYT97_21560, KYT97_21655, KYT97_23475, KYT97_24325, KYT97_24350, KYT97_26650, KYT97_28550, KYT97_28940, KYT97_30345.
Phosphoenolpyruvate => Oxaloacetate. Orthophosphate + Oxaloacetate <=> H2O + Phosphoenolpyruvate + CO2 (R00345, EC 4.1.1.31). Catalysed by phosphoenolpyruvate carboxylase: ppc (KYT97_03320).
(2S)-Ethylmalonyl-CoA <=> (2R)-Ethylmalonyl-CoA (R09979, EC 5.1.99.1). Catalysed by methylmalonyl-CoA/ethylmalonyl-CoA epimerase: mce.
Pyruvate => Oxaloacetate. ATP + Pyruvate + HCO3- <=> ADP + Orthophosphate + Oxaloacetate (R00344, EC 6.4.1.1). Catalysed by pyruvate carboxylase: KYT97_00075, KYT97_30535.
Hydrogen peroxide => Oxygen. 2 Hydrogen peroxide <=> Oxygen + 2 H2O (R00009, EC 1.11.1.6). Catalysed by catalase: KYT97_02520, KYT97_12355, KYT97_12450, KYT97_21850.
Glycine => L-Serine. 5,10-Methylenetetrahydrofolate + Glycine + H2O <=> Tetrahydrofolate + L-Serine (R00945, EC 2.1.2.1). Catalysed by glycine hydroxymethyltransferase: KYT97_28385.
(S)-Malate <=> Pyruvate. (S)-Malate + NAD+ <=> Pyruvate + CO2 + NADH + H+ (R00214, EC 1.1.1.38). Catalysed by malate dehydrogenase (oxaloacetate-decarboxylating): KYT97_04030, KYT97_14915, KYT97_27830.
Acetate => Acetyl-CoA. ATP + Acetate + CoA <=> AMP + Diphosphate + Acetyl-CoA (R00235, EC 6.2.1.1). Catalysed by acetyl-CoA synthetase: KYT97_00405, acs (KYT97_22065).
10-Formyltetrahydrofolate => 5,10-Methenyltetrahydrofolate. 5,10-Methenyltetrahydrofolate + H2O <=> 10-Formyltetrahydrofolate + H+ (R01655, EC 3.5.4.9). Catalysed by methylenetetrahydrofolate dehydrogenase (NADP+) / methenyltetrahydrofolate cyclohydrolase: KYT97_08700.
5,10-Methenyltetrahydrofolate => 5,10-Methylenetetrahydrofolate. 5,10-Methylenetetrahydrofolate + NADP+ <=> 5,10-Methenyltetrahydrofolate + NADPH (R01220, EC 1.5.1.5). Catalysed by methylenetetrahydrofolate dehydrogenase (NADP+) / methenyltetrahydrofolate cyclohydrolase: KYT97_08700.
5,10-Methylenetetrahydrofolate => 5-Methyltetrahydrofolate. 5-Methyltetrahydrofolate + NAD+ <=> 5,10-Methylenetetrahydrofolate + NADH + H+ (R07168, EC 1.5.1.54). Catalysed by methylenetetrahydrofolate reductase (NADH): KYT97_06565.
Propanoyl-CoA => Propenoyl-CoA. Propanoyl-CoA + Oxygen <=> Propenoyl-CoA + Hydrogen peroxide (R12356, EC 1.3.3.6). Catalysed by acyl-CoA oxidase: KYT97_10300.
3-Oxopropanoate => Acetyl-CoA. 3-Oxopropanoate + CoA + NAD+ <=> Acetyl-CoA + CO2 + NADH + H+ (R00705, EC 1.2.1.18, 1.2.1.27). Catalysed by malonate-semialdehyde dehydrogenase (acetylating) / methylmalonate-semialdehyde dehydrogenase: KYT97_26955.
3-Oxopropanoate => Acetyl-CoA. 3-Oxopropanoate + CoA + NADP+ <=> Acetyl-CoA + CO2 + NADPH + H+ (R00706, EC 1.2.1.18). Catalysed by malonate-semialdehyde dehydrogenase (acetylating) / methylmalonate-semialdehyde dehydrogenase: KYT97_26955.
D-Ribose 5-phosphate <=> 5-Phospho-alpha-D-ribose 1-diphosphate. ATP + D-Ribose 5-phosphate <=> AMP + 5-Phospho-alpha-D-ribose 1-diphosphate (R01049, EC 2.7.6.1). Catalysed by ribose-phosphate pyrophosphokinase: KYT97_28800.
2-Oxoglutarate <=> L-Glutamate. L-Glutamate + NADP+ + H2O <=> 2-Oxoglutarate + Ammonia + NADPH + H+ (R00248, EC 1.4.1.3). Catalysed by glutamate dehydrogenase (NAD(P)+): KYT97_19975.
Pyruvate => Acetyl-CoA. Pyruvate + CoA + NAD+ <=> Acetyl-CoA + CO2 + NADH + H+ (R00209, EC 1.2.1.104). Catalysed by pyruvate dehydrogenase E1 component: aceE (KYT97_25470); dihydrolipoyl dehydrogenase: lpdA; pyruvate dehydrogenase E2 component (dihydrolipoyllysine-residue acetyltransferase): sucB (KYT97_06775), KYT97_23575.
Butanoyl-CoA => Crotonoyl-CoA. Butanoyl-CoA + FAD <=> FADH2 + Crotonoyl-CoA (R01175, EC 1.3.3.6). Catalysed by acyl-CoA oxidase: KYT97_10300.
(S)-3-Hydroxybutanoyl-CoA <=> Acetoacetyl-CoA. (S)-3-Hydroxybutanoyl-CoA + NADP+ <=> Acetoacetyl-CoA + NADPH + H+ (R01976, EC 1.1.1.157). Catalysed by 3-hydroxybutyryl-CoA dehydrogenase: KYT97_10750, KYT97_18090, KYT97_18830, KYT97_24000.
2-Oxoglutarate => Succinyl-CoA. 2-Oxoglutarate + CoA + NAD+ <=> Succinyl-CoA + CO2 + NADH + H+ (R08549, EC 1.2.1.105). Catalysed by dihydrolipoyl dehydrogenase: lpdA; multifunctional 2-oxoglutarate metabolism enzyme: KYT97_27780.
alpha-D-Glucose 6-phosphate <=> beta-D-Fructose 6-phosphate (R02740, EC 5.3.1.9). Catalysed by glucose-6-phosphate isomerase: pgi.
L-Serine => Ammonia + Pyruvate. L-Serine <=> Pyruvate + Ammonia (R00220, EC 4.3.1.19). Catalysed by threonine dehydratase: ilvA (KYT97_06335), KYT97_17260.
D-Gluconic acid => 6-Phospho-D-gluconate. ATP + D-Gluconic acid <=> ADP + 6-Phospho-D-gluconate (R01737, EC 2.7.1.12). Catalysed by gluconokinase: KYT97_16795, KYT97_20955.
Formaldehyde => Formate. 2 Formaldehyde + H2O <=> Formate + Methanol (R00614, EC 1.2.98.1). Catalysed by formaldehyde dismutase / methanol dehydrogenase: mdo (KYT97_09645).
Formaldehyde => Formate. S-(Hydroxymethyl)glutathione + NAD+ <=> S-Formylglutathione + NADH + H+ (R06983, EC 1.1.1.284). Catalysed by S-(hydroxymethyl)glutathione dehydrogenase / alcohol dehydrogenase: KYT97_15890, KYT97_24685, KYT97_25510.
Formamide => Formate + Ammonia. Formamide + H2O <=> Formate + Ammonia (R00524, EC 3.5.1.49). Catalysed by formamidase: KYT97_10765.
D-Glucono-1,5-lactone => D-Gluconic acid. D-Glucono-1,5-lactone + H2O <=> D-Gluconic acid (R01519, EC 3.1.1.17). Catalysed by gluconolactonase: KYT97_04215.

[Modules complete in this genome]
Serine biosynthesis, glycerate-3P => serine (M00020)
Cysteine biosynthesis, serine => cysteine (M00021)
Citrate cycle, first carbon oxidation, oxaloacetate => 2-oxoglutarate (M00010)
Citrate cycle, second carbon oxidation, 2-oxoglutarate => oxaloacetate (M00011)
Glyoxylate cycle (M00012)
Glycolysis, core module involving three-carbon compounds (M00002)
Pentose phosphate pathway (Pentose phosphate cycle) (M00004)
PRPP biosynthesis, ribose-5P => PRPP (M00005)
Pentose phosphate pathway, oxidative phase, glucose-6P => ribulose-5P (M00006)
Glycolysis (Embden-Meyerhof pathway), glucose => pyruvate (M00001)
Pentose phosphate pathway, non-oxidative phase, fructose-6P => ribose-5P (M00007)
Citrate cycle (TCA cycle, Krebs cycle) (M00009)
Propanoyl-CoA metabolism, propanoyl-CoA => succinyl-CoA (M00741)
Glycine cleavage system (M00621)
Phosphate acetyltransferase-acetate kinase pathway, acetyl-CoA => acetate (M00579)
CAM (Crassulacean acid metabolism), dark (M00168)
Pyruvate oxidation, pyruvate => acetyl-CoA (M00307)
Methylcitrate cycle (M00982)
